# Cardiolipin Biosynthesis CL(i-13:0/16:0/a-17:0/24:0) (SMP0235519)

Organism: Homo sapiens
Category: Metabolite Pathway / Metabolic

## Reactions among these elements
1. Dihydroxyacetone phosphate + NADH => Glycerol 3-phosphate + NAD; catalysed by Glycerol-3-phosphate dehydrogenase [NAD(+)], cytoplasmic (GPD1)
2. Isotridecanoyl-CoA + Glycerol 3-phosphate => Coenzyme A + LysoPA(i-13:0/0:0); catalysed by Glycerol-3-phosphate acyltransferase (GPAM)

## Proteins
Glycerol-3-phosphate dehydrogenase [NAD(+)], cytoplasmic (GPD1, P21695); 1-Acyl-sn-glycerol-3-phosphate acyltransferase epsilon (AGPAT5, Q9NUQ2); Phosphatidate cytidylyltransferase 2 (CDS2, O95674); CDP-diacylglycerol--glycerol-3-phosphate 3-phosphatidyltransferase, mitochondrial (PGS1, Q32NB8); Phosphatidylglycerophosphatase and protein-tyrosine phosphatase 1 (PTPMT1, Q8WUK0); Cardiolipin synthase (CRLS1, Q9UJA2); Glycerol-3-phosphate acyltransferase

## Genes in the diagram
GPAM

## Metabolites
Coenzyme A; Cytidine monophosphate; Cytidine triphosphate; Dihydroxyacetone phosphate; Glycerol 3-phosphate; Hydrogen Ion; Isotridecanoyl-CoA; LysoPA(i-13:0/0:0); NAD; NADH; PG(16:0/16:0); Phosphate; Pyrophosphate; Water

## Description
Cardiolipin (CL) is an important component of the inner mitochondrial membrane where it constitutes about 20% of the total lipid composition. It is essential for the optimal function of numerous enzymes that are involved in mitochondrial energy metabolism (Wikipedia). Cardiolipin biosynthesis occurs mainly in the mitochondria, but there also exists an alternative synthesis route for CDP-diacylglycerol that takes place in the endoplasmic reticulum. This second route may supplement this pathway. All membrane-localized enzymes are coloured dark green in the image. First, dihydroxyacetone phosphate (or glycerone phosphate) from glycolysis is used by the cytosolic enzyme glycerol-3-phosphate dehydrogenase [NAD(+)] to synthesize sn-glycerol 3-phosphate. Second, the mitochondrial outer membrane enzyme glycerol-3-phosphate acyltransferase esterifies an acyl-group to the sn-1 position of sn-glycerol 3-phosphate to form 1-acyl-sn-glycerol 3-phosphate (lysophosphatidic acid or LPA). Third, the enzyme 1-acyl-sn-glycerol-3-phosphate acyltransferase converts LPA into phosphatidic acid (PA or 1,2-diacyl-sn-glycerol 3-phosphate) by esterifying an acyl-group to the sn-2 position of the glycerol backbone. PA is then transferred to the inner mitochondrial membrane to continue cardiolipin synthesis. Fourth, magnesium-dependent phosphatidate cytidylyltransferase catalyzes the conversion of PA into CDP-diacylglycerol. Fifth, CDP-diacylglycerol--glycerol-3-phosphate 3-phosphatidyltransferase synthesizes phosphatidylglycerophosphate (PGP). Sixth, phosphatidylglycerophosphatase and protein-tyrosine phosphatase dephosphorylates PGP to form phosphatidylglycerol (PG). Last, cardiolipin synthase catalyzes the synthesis of cardiolipin by transferring a phosphatidyl group from a second CDP-diacylglycerol to PG. It requires a divalent metal cation cofactor.

## References
PMID 16678169, PMID 21173190, PMID 22409430, PMID 18238778, PMID 16460752, PMID 24549054, PMID 7772607, PMID 14702039, PMID 17974005